Ubiquinone and other terpenoid-quinone biosynthesis in Blautia sp. CAG:257
Subsystem of 1262756.0 (lanl/friendlyNets), a genome-scale metabolic model of Blautia sp. CAG:257. It holds 11 reactions and 2 genes.
The model file names no subsystems; reactions are grouped by the subsystem or pathway that their identifiers have in BiGG, VMH, KEGG or MetaCyc, so a group may be only a fragment of its pathway.

- 2-Oxoglutarate + L-Tyrosine <-> L-Glutamate + p-hydroxyphenylpyruvate in the cytosol. L-Tyrosine:2-oxoglutarate aminotransferase (EC 2.6.1.1, 2.6.1.5, 2.6.1.57), encoded by CDA05308.1 or CDA06300.1 or CDA06300.1 or CDA06300.1.
- Chorismate -> 4-Hydroxybenzoate + Pyruvate in the cytosol. chorismate pyruvate-lyase (4-hydroxybenzoate-forming) (EC 4.1.3.40), no gene assigned.
- 4-Hydroxybenzoate + Farnesylfarnesylgeraniol -> 3-Octaprenyl-4-hydroxybenzoate + PPi + H+ in the cytosol. all-trans-octaprenyl-diphosphate:4-hydroxybenzoate 3-octaprenyltransferase (EC 2.5.1.-, 2.5.1.39), no gene assigned.
- Chorismate -> Isochorismate in the cytosol. Chorismate hydroxymutase (EC 5.4.4.2, 5.4.99.6), no gene assigned.
- Isochorismate + 2-Oxoglutarate + H+ -> CO2 + 2-Succinyl-5-enolpyruvyl-6-hydroxy-3-cyclohexene-1-carboxylate in the cytosol. 2-succinyl-5-enolpyruvyl-6-hydroxy-3-cyclohexene-1-carboxylate synthase (EC 2.2.1.9), no gene assigned.
- 2-Succinyl-5-enolpyruvyl-6-hydroxy-3-cyclohexene-1-carboxylate -> SHCHC + Pyruvate in the cytosol. 2-succinyl-6-hydroxy-2,4-cyclohexadiene-1-carboxylate synthase (EC 4.2.99.20), no gene assigned.
- SHCHC -> H2O + Succinylbenzoate in the cytosol. (1R,6R)-6-hydroxy-2-succinylcyclohexa-2,4-diene-1-carboxylate hydrolyase (2-succinylbenzoate-forming) (EC 4.2.1.113), no gene assigned.
- Succinylbenzoate + ATP + CoA -> PPi + AMP + H+ + Succinylbenzoyl-CoA in the cytosol. O-Succinylbenzoate:CoA ligase (AMP-forming) (EC 6.2.1.26), no gene assigned.
- 2-Octaprenyl-6-methoxyphenol + NADPH + O2 -> H2O + NADP + H+ + 2-Octaprenyl-6-methoxy-1,4-benzoquinone in the cytosol. rxn03396 (EC 1.14.13.-), no gene assigned.
- 2-Octaprenyl-6-methoxy-1,4-benzoquinone + S-Adenosyl-L-methionine -> 2-Octaprenyl-3-methyl-6-methoxy-1,4-benzoquinone + S-Adenosyl-homocysteine + H+ in the cytosol. rxn03397_c0 (EC 2.1.1.201), no gene assigned.
- NADPH + O2 + H+ + 2-Octaprenyl-3-methyl-6-methoxy-1,4-benzoquinone -> 2-Octaprenyl-3-methyl-5-hydroxy-6-methoxy-1,4-benzoquinone + H2O + NADP in the cytosol. 2-Octaprenyl-3-methyl-6-methoxy-1,4-benzoquinone ,NADPH2:oxygen oxidoreductase (EC 1.14.13.-), no gene assigned.